Treponema_bryantii_NK4A124_[TrebryNK4A124_FD] (thh32/MiMiC2): glucosinolate biosynthesis from tyrosine
Organism: Treponema bryantii NK4A124
7 reactions and 3 genes.

reaction | equation | compartment | EC | gene rule | PMID
L-Cysteine hydrogen-sulfide-lyase (deaminating; pyruvate-forming) | H2O + L-Cysteine → H+ + Pyruvate + NH3 + H2S | cytosol | 4.4.1.1, 4.2.1.15 | scaffold00004_261144_259882 or scaffold00008_64523_63450 or scaffold00008_61038_59866 | -
L-Cystine L-Cysteine-lyase (deaminating) | H2O + L-Cystine ⇌ Pyruvate + NH3 + Thiocysteine | cytosol | 4.4.1.1, 4.2.1.15 | scaffold00004_261144_259882 or scaffold00008_64523_63450 or scaffold00008_61038_59866 | -
Cystathionine L-homocysteine-lyase (deaminating) | H2O + Cystathionine → Pyruvate + NH3 + Homocysteine | cytosol | 4.4.1.13, 4.4.1.6, 4.4.1.8 | scaffold00008_61038_59866 | -
Selenocystathionine L-homocysteine-lyase (deaminating) | H2O + Selenocystathionine → Pyruvate + NH3 + Selenohomocysteine | cytosol | 4.4.1.13, 4.4.1.6, 4.4.1.8 | scaffold00008_61038_59866 | -
S-Alkyl-L-cysteine alkylthiol-lyase (deaminating) | H+ + H2O + S-Alkyl-L-cysteine → Pyruvate + NH3 + Alkyl thiol | cytosol | 4.4.1.13, 4.4.1.6, 4.4.1.8 | scaffold00008_61038_59866 | -
RS-CH2-CH(NH3+)COO- thiol-lyase (deaminating) | H+ + H2O + S-Aryl-L-cysteine → Pyruvate + NH3 + RSH | cytosol | 4.4.1.13, 4.4.1.6, 4.4.1.8 | scaffold00008_61038_59866 | -
L-cystathionine L-homocysteine-lyase (deaminating; pyruvate-forming) | H2O + (2R)-2-azaniumyl-4-{[(2R)-2-azaniumyl-2-carboxylatoethyl]sulfanyl}butanoate → Pyruvate + NH3 + Homocysteine | cytosol | 4.4.1.13, 4.4.1.6, 4.4.1.8 | scaffold00008_61038_59866 | -